Path2Models BMID000000141740: Isoquinoline alkaloid biosynthesis
Organism: Catenulispora acidiphila (strain DSM 44928 / NRRL B-24433 / NBRC 102108 / JCM 14897)
3 reactions and 6 genes.
The model assigns no subsystems; reactions are grouped by the KEGG pathway of their KEGG reaction, so a group may be only a fragment of its pathway. Arrows are two-way because the pipeline did not curate directions.

1. 4-(2-Aminoethyl)-1,2-benzenediol:oxygen oxidoreductase(deaminating)(flavin-containing) (MNXR222_i), EC 1.4.3.21, 1.4.3.4, 1.4.3.6, 1.4.9.2
   H2O + dopamine + dioxygen <=> 3,4-dihydroxyphenylacetaldehyde + NH4(+) + hydrogen peroxide  (intracellular)
   Genes: Caci_7142 or Caci_7453 or Caci_2627

2. L-Tyrosine:oxygen oxidoreductase (deaminating) (MNXR14134_i), EC 1.4.3.2
   H(+) + H2O + dioxygen + L-tyrosine zwitterion <=> H(+) + NH4(+) + 3-(4-hydroxyphenyl)pyruvate + hydrogen peroxide  (intracellular)
   Genes: Caci_0158 or Caci_5729 or Caci_6030

3. L-tyrosine:2-oxoglutarate aminotransferase (MNXR32524_i), EC 2.6.1.1, 2.6.1.5, 2.6.1.57, 2.6.1.9
   2-oxoglutarate + L-tyrosine zwitterion <=> 3-(4-hydroxyphenyl)pyruvate + L-glutamate  (intracellular)
   Genes: Caci_0158 or Caci_5729 or Caci_6030